A KEGG organism pathway
Organism: Rhizobium sp. WYJ-E13 (Prokaryotes > Bacteria > Alphaproteobacteria > Rhizobium)
Genes are placed on KEGG's reference pathway by orthology. The organism may not use every step.

Reactions
  1D-myo-Inositol 3-phosphate => myo-Inositol. 1D-myo-Inositol 3-phosphate + H2O <=> myo-Inositol + Orthophosphate (R01187, EC 3.1.3.25). Catalysed by myo-inositol-1(or 4)-monophosphatase: KQ933_02090, KQ933_16290, KQ933_24470, KQ933_28005, KQ933_28740.
  Inositol 1-phosphate => myo-Inositol. Inositol 1-phosphate + H2O <=> myo-Inositol + Orthophosphate (R01185, EC 3.1.3.25). Catalysed by myo-inositol-1(or 4)-monophosphatase: KQ933_02090, KQ933_16290, KQ933_24470, KQ933_28005, KQ933_28740.
  myo-Inositol <=> 2,4,6/3,5-Pentahydroxycyclohexanone. myo-Inositol + NAD+ <=> 2,4,6/3,5-Pentahydroxycyclohexanone + NADH + H+ (R01183, EC 1.1.1.18). Catalysed by myo-inositol 2-dehydrogenase / D-chiro-inositol 1-dehydrogenase: iolG (KQ933_14300).
  2,4,6/3,5-Pentahydroxycyclohexanone <=> 3D-3,5/4-Trihydroxycyclohexane-1,2-dione. 2,4,6/3,5-Pentahydroxycyclohexanone <=> 3D-3,5/4-Trihydroxycyclohexane-1,2-dione + H2O (R02782, EC 4.2.1.44). Catalysed by inosose dehydratase: iolE (KQ933_04145).
  3D-3,5/4-Trihydroxycyclohexane-1,2-dione => 5-Deoxy-D-glucuronate. 3D-3,5/4-Trihydroxycyclohexane-1,2-dione + H2O <=> 5-Deoxy-D-glucuronate (R08603, EC 3.7.1.22). Catalysed by 3D-(3,5/4)-trihydroxycyclohexane-1,2-dione acylhydrolase (decyclizing): iolD (KQ933_04150).
  5-Deoxy-D-glucuronate <=> 2-Deoxy-5-keto-D-gluconic acid (R08503, EC 5.3.1.30). Catalysed by 5-deoxy-glucuronate isomerase: iolB (KQ933_04140).
  2-Deoxy-5-keto-D-gluconic acid => 2-Deoxy-5-keto-D-gluconic acid 6-phosphate. 2-Deoxy-5-keto-D-gluconic acid + ATP <=> 2-Deoxy-5-keto-D-gluconic acid 6-phosphate + ADP (R05661, EC 2.7.1.92). Catalysed by 5-dehydro-2-deoxygluconokinase: iolC (KQ933_04155).
  3-Oxopropanoate => Acetyl-CoA. 3-Oxopropanoate + CoA + NAD+ <=> Acetyl-CoA + CO2 + NADH + H+ (R00705, EC 1.2.1.18, 1.2.1.27). Catalysed by malonate-semialdehyde dehydrogenase (acetylating) / methylmalonate-semialdehyde dehydrogenase: KQ933_01685.
  3-Oxopropanoate => Acetyl-CoA. 3-Oxopropanoate + CoA + NADP+ <=> Acetyl-CoA + CO2 + NADPH + H+ (R00706, EC 1.2.1.18). Catalysed by malonate-semialdehyde dehydrogenase (acetylating) / methylmalonate-semialdehyde dehydrogenase: KQ933_01685.
  Glycerone phosphate => D-Glyceraldehyde 3-phosphate. D-Glyceraldehyde 3-phosphate <=> Glycerone phosphate (R01015, EC 5.3.1.1). Catalysed by triosephosphate isomerase (TIM): tpiA (KQ933_07430), tpiA (KQ933_28170).
  myo-Inositol 4-phosphate => myo-Inositol. myo-Inositol 4-phosphate + H2O <=> myo-Inositol + Orthophosphate (R01186, EC 3.1.3.25). Catalysed by myo-inositol-1(or 4)-monophosphatase: KQ933_02090, KQ933_16290, KQ933_24470, KQ933_28005, KQ933_28740.
  1D-chiro-Inositol <=> 1-Keto-D-chiro-inositol. 1D-chiro-Inositol + NAD+ <=> 1-Keto-D-chiro-inositol + NADH + H+ (R09951, EC 1.1.1.369). Catalysed by myo-inositol 2-dehydrogenase / D-chiro-inositol 1-dehydrogenase: iolG.

This pathway is Inositol phosphate metabolism - Rhizobium sp. WYJ-E13.
KEGG pathway rhiw00562
Class: Metabolism > Carbohydrate metabolism
